Valine, leucine and isoleucine biosynthesis in [Bacteroides] pectinophilus
Subsystem of 384638.0 (lanl/friendlyNets), a genome-scale metabolic model of [Bacteroides] pectinophilus. It holds 10 reactions and 11 genes.
The model file names no subsystems; reactions are grouped by the subsystem or pathway that their identifiers have in BiGG, VMH, KEGG or MetaCyc, so a group may be only a fragment of its pathway.

1. acetyl-CoA:3-methyl-2-oxobutanoate C-acetyltransferase (thioester-hydrolysing, carboxymethyl-forming) (rxn00902_c0), EC 2.3.3.13, 4.1.3.12
   H2O + Acetyl-CoA + 3-Methyl-2-oxobutanoate -> 2-Isopropylmalate + CoA + H+  (cytosol)
   Genes: UWN96786.1

2. 2-Isopropylmalate hydro-lyase (rxn02789_c0), EC 4.2.1.33
   2-Isopropylmalate <-> H2O + 2-Isopropylmaleate  (cytosol)
   Genes: UWN95608.1 or UWN95606.1 or UWN95607.1 or UWN95605.1 or ((UWN95608.1 or UWN95606.1) and (UWN95607.1 or UWN95605.1))

3. 3-Isopropylmalate hydro-lyase (rxn02811_c0), EC 4.2.1.33
   3-Isopropylmalate <-> 2-Isopropylmaleate + H2O  (cytosol)
   Genes: UWN95608.1 or UWN95606.1 or UWN95607.1 or UWN95605.1 or ((UWN95608.1 or UWN95606.1) and (UWN95607.1 or UWN95605.1))

4. (R)-2,3-Dihydroxy-3-methylpentanoate:NADP+ oxidoreductase (isomerizing) (rxn03435_c0), EC 1.1.1.86
   2,3-Dihydroxy-3-methylvalerate + NADP <-> (R)-3-Hydroxy-3-methyl-2-oxopentanoate + NADPH + H+  (cytosol)
   Genes: UWN96762.1

5. 3-Isopropylmalate:NAD+ oxidoreductase (rxn03062_c0), EC 1.1.1.85
   NAD + 3-Isopropylmalate <-> 2-isopropyl-3-oxosuccinate + NADH + H+  (cytosol)
   Genes: UWN96904.1

6. 2-Oxo-4-methyl-3-carboxypentanoate decarboxylation (rxn01208_c0)
   H+ + 2-isopropyl-3-oxosuccinate -> CO2 + 4MOP  (cytosol)

7. (R)-2,3-Dihydroxy-3-methylpentanoate hydro-lyase (rxn03437_c0), EC 4.2.1.9
   2,3-Dihydroxy-3-methylvalerate -> H2O + 3MOP  (cytosol)
   Genes: UWN95428.1 or UWN96905.1

8. (2R,3S)-3-methylmalate:NAD+ oxidoreductase (rxn00735_c0), EC 1.1.1.85
   NADH + CO2 + 2-Oxobutyrate <-> D-erythro-3-Methylmalate + NAD  (cytosol)
   Genes: UWN96904.1

9. (R)-2,3-Dihydroxy-3-methylbutanoate:NADP+ oxidoreductase (isomerizing) (rxn03068_c0), EC 1.1.1.86
   NADP + 2,3-Dihydroxy-isovalerate <-> 2-Oxo-3-hydroxyisovalerate + NADPH + H+  (cytosol)
   Genes: UWN96762.1

10. pyruvate:2-oxobutanoate acetaldehydetransferase (decarboxylating) (rxn08043_c0), EC 2.2.1.6
   Pyruvate + H+ + 2-Oxobutyrate -> 2-Aceto-2-hydroxybutanoate + CO2  (cytosol)
   Genes: UWN97115.1 or UWN96761.1

Genes: UWN96786.1, UWN96762.1, UWN95608.1, UWN95606.1, UWN95607.1, UWN95605.1, UWN96904.1, UWN95428.1, UWN96905.1, UWN97115.1, UWN96761.1